A KEGG organism pathway
Organism: Candidatus Saccharibacteria bacterium GW2011_GWC2_44_17 (Prokaryotes > Bacteria > Bacteria incertae sedis > unclassified Saccharibacteria)
Projected from a reference pathway through KEGG orthologs, so not all of it need apply to this organism.
Only part of this genome's gene assignments is listed here.

Reaction sequence 1
1) Dimethylallyl diphosphate + Isopentenyl diphosphate => Geranyl diphosphate. Dimethylallyl diphosphate + Isopentenyl diphosphate <=> Diphosphate + Geranyl diphosphate (R01658, EC 2.5.1.1). Catalysed by geranylgeranyl diphosphate synthase, type I: crtE (UW38_C0001G0643).
2) Geranyl diphosphate + Isopentenyl diphosphate => trans,trans-Farnesyl diphosphate. Geranyl diphosphate + Isopentenyl diphosphate <=> Diphosphate + trans,trans-Farnesyl diphosphate (R02003, EC 2.5.1.10). Catalysed by geranylgeranyl diphosphate synthase, type I: crtE.
3) trans,trans-Farnesyl diphosphate + Isopentenyl diphosphate => Geranylgeranyl diphosphate. trans,trans-Farnesyl diphosphate + Isopentenyl diphosphate <=> Diphosphate + Geranylgeranyl diphosphate (R02061, EC 2.5.1.29). Catalysed by geranylgeranyl diphosphate synthase, type I: crtE.

This pathway is Terpenoid backbone biosynthesis - Candidatus Saccharibacteria bacterium GW2011_GWC2_44_17.
KEGG pathway sbag00900
Class: Metabolism > Metabolism of terpenoids and polyketides
